1167_or_mb1_mdr_rdr_dp_mb2_lib_bz_fix (JorgeAEP/JorgeEspejel_MasterThesis): Carbohydrates and related molecules
Organism: an organism or community that the file does not name
7 reactions and 7 genes.
The model file names no subsystems; reactions are grouped by the subsystem or pathway that their identifiers have in BiGG, VMH, KEGG or MetaCyc, so a group may be only a fragment of its pathway.

1. Arabinose reductase, EC 1.1.1.2, 1.1.1.21
   L-Arabinose + H+ + NADPH <-> L Arabinitol + NADP+  (cytosol)
   Genes: BDLOJB_04788

2. Beta glucosidase  cellobiose, EC 3.2.1.21, 3.2.1.74
   Cellobiose + H2O -> 2 D-Glucose  (extracellular space)
   Genes: BDLOJB_01157

3. FORAMD, EC 3.5.1.49
   Formamide + H2O -> Formate + Ammonium  (cytosol)

4. Gluconokinase, EC 2.7.1.12
   ATP + D Gluconate <-> 6-Phospho-D-gluconate + ADP + H+  (cytosol)
   Genes: BDLOJB_00553

5. Alpha N arabinofuranosidase
   Alpha L Arabinan + 3 H2O -> 3 L-Arabinose  (extracellular space)
   Genes: BDLOJB_02607

6. Maltodextrin glucosidase  dextrin
   Dextrin + 2 H2O -> 2 D-Glucose  (cytosol)
   Genes: BDLOJB_04299

7. B phosphoglucomutase, EC 5.4.2.6
   Beta D glucose 6 phosphate <-> Beta D Glucose 1 phosphate  (cytosol)
   Genes: BDLOJB_02839 or BDLOJB_02894

Genes: BDLOJB_04788, BDLOJB_01157, BDLOJB_00553, BDLOJB_02607, BDLOJB_04299, BDLOJB_02839, BDLOJB_02894